De Novo Triacylglycerol Biosynthesis TG(a-25:0/i-13:0/i-22:0) (SMP0103575, PW104615)

Organism: Mus musculus
Category: Metabolic
Propagated by homology from PW040218

Description:
A triglyceride (TG, triacylglycerol, TAG, or triacylglyceride) is an ester derived from glycerol and three fatty acids. Triglycerides are the main constituents of body fat in humans and other animals, as well as vegetable fat. They are also present in the blood to enable the bidirectional transference of adipose fat and blood glucose from the liver, and are a major component of human skin oils (Wikipedia). De novo biosynthesis of triglycerides is also known as the phosphatidic acid pathway, and it is mainly associated with the liver and adipose tissue. All membrane-localized enzymes are coloured dark green in the image. First, dihydroxyacetone phosphate (or glycerone phosphate) from glycolysis is used by the cytosolic enzyme glycerol-3-phosphate dehydrogenase [NAD(+)] to synthesize sn-glycerol 3-phosphate. Second, the mitochondrial outer membrane enzyme glycerol-3-phosphate acyltransferase esterifies an acyl-group to the sn-1 position of sn-glycerol 3-phosphate to form 1-acyl-sn-glycerol 3-phosphate (lysophosphatidic acid or LPA). The next three steps are localized to the endoplasmic reticulum membrane. The enzyme 1-acyl-sn-glycerol-3-phosphate acyltransferase converts LPA into phosphatidic acid (1,2-diacyl-sn-glycerol 3-phosphate) by esterifying an acyl-group to the sn-2 position of the glycerol backbone. Next, magnesium-dependent phosphatidate phosphatase catalyzes the conversion of phosphatidic acid into diacylglycerol. Last, the enzyme diacylglycerol O-acyltransferase synthesizes triacylglycerol from diacylglycerol and a fatty acyl-CoA.

Proteins:
Diacylglycerol O-acyltransferase 1 (Dgat1, Q9Z2A7); Glycerol-3-phosphate acyltransferase 1, mitochondrial (Gpam, Q61586); Phosphatidate phosphatase LPIN1 (Lpin1, Q91ZP3); 1-acyl-sn-glycerol-3-phosphate acyltransferase beta (Agpat2, Q8K3K7); Glycerol-3-phosphate dehydrogenase [NAD(+)], cytoplasmic (Gpd1, P13707)

Metabolites:
Anteisopentacosanoyl-CoA; Coenzyme A; DG(a-25:0/i-13:0/0:0); Dihydroxyacetone phosphate; Glycerol 3-phosphate; Hydrogen Ion; Isodocosanoyl-CoA; Isotridecanoyl-CoA; LPA(a-25:0/0:0); NAD; NADH; PA(a-25:0/i-13:0); Phosphate; TG(a-25:0/i-13:0/i-22:0); Water

Steps:
1. NADH + Dihydroxyacetone phosphate + Hydrogen Ion => NAD + Glycerol 3-phosphate; enzyme: Glycerol-3-phosphate dehydrogenase [NAD(+)], cytoplasmic (Gpd1)
2. Anteisopentacosanoyl-CoA + Glycerol 3-phosphate => Coenzyme A + LPA(a-25:0/0:0); enzyme: Glycerol-3-phosphate acyltransferase 1, mitochondrial (Gpam)
3. Transport: LPA(a-25:0/0:0) [Mitochondrial Outer Membrane] => LPA(a-25:0/0:0) [Endoplasmic Reticulum Membrane]
4. LPA(a-25:0/0:0) + Isotridecanoyl-CoA => Coenzyme A + PA(a-25:0/i-13:0); enzyme: 1-acyl-sn-glycerol-3-phosphate acyltransferase beta (Agpat2)
5. Water + PA(a-25:0/i-13:0) => DG(a-25:0/i-13:0/0:0) + Phosphate; enzyme: Phosphatidate phosphatase LPIN1 (Lpin1)
6. DG(a-25:0/i-13:0/0:0) + Isodocosanoyl-CoA => Coenzyme A + TG(a-25:0/i-13:0/i-22:0); enzyme: Diacylglycerol O-acyltransferase 1 (Dgat1)

Linked pathways:
Glycolysis via Dihydroxyacetone phosphate

References:
PMID 8944226